ABC transporter dipeptide (TC 3.A.1.5.2) in an organism or community that the file does not name
Subsystem of TBepimetabat3207Balanced (celawson87/reverseEcology), a genome-scale metabolic model of an organism or community that the file does not name. It holds 19 reactions and 1 gene.

1. Dipeptide transport via ABC system (met-ala) (rxn05536), EC 3.A.1.5.-
   ATP [cytoplasm] + H2O [cytoplasm] + met-L-ala-L [extracellular] → ADP [cytoplasm] + H+ [cytoplasm] + met-L-ala-L [cytoplasm] + Phosphate [cytoplasm]
   Genes: kb|g.236056.CDS.445

2. Dipeptide transport via ABC system (ala-leu) (rxn05544), EC 3.6.3.23, 3.A.1.5.-
   ATP [cytoplasm] + H2O [cytoplasm] + Ala-Leu [extracellular] → ADP [cytoplasm] + H+ [cytoplasm] + Phosphate [cytoplasm] + Ala-Leu [cytoplasm]
   Genes: kb|g.236056.CDS.445

3. Gly-Cys ABC transporters (rxn12848), EC 3.A.1.5.-
   ATP [cytoplasm] + H2O [cytoplasm] + Gly-Cys [extracellular] → ADP [cytoplasm] + H+ [cytoplasm] + Phosphate [cytoplasm] + Gly-Cys [cytoplasm]
   Genes: kb|g.236056.CDS.445

4. Gly-Try ABC transporters (rxn12851), EC 3.A.1.5.-
   ATP [cytoplasm] + H2O [cytoplasm] + Gly-Tyr [extracellular] → ADP [cytoplasm] + H+ [cytoplasm] + Phosphate [cytoplasm] + Gly-Tyr [cytoplasm]
   Genes: kb|g.236056.CDS.445

5. Dipeptide transport via ABC system (cgly) (rxn05539), EC 3.6.3.23, 3.A.1.5.-
   ATP [cytoplasm] + H2O [cytoplasm] + Cys-Gly [extracellular] → ADP [cytoplasm] + H+ [cytoplasm] + Phosphate [cytoplasm] + Cys-Gly [cytoplasm]
   Genes: kb|g.236056.CDS.445

6. Dipeptide transport via ABC system (ala-glu) (rxn05541), EC 3.A.1.5.-
   ATP [cytoplasm] + H2O [cytoplasm] + ala-L-glu-L [extracellular] → ADP [cytoplasm] + H+ [cytoplasm] + Phosphate [cytoplasm] + ala-L-glu-L [cytoplasm]
   Genes: kb|g.236056.CDS.445

7. Dipeptide transport via ABC system (gly-asp) (rxn05537), EC 3.6.3.23
   ATP [cytoplasm] + H2O [cytoplasm] + gly-asp-L [extracellular] → ADP [cytoplasm] + H+ [cytoplasm] + Phosphate [cytoplasm] + gly-asp-L [cytoplasm]
   Genes: kb|g.236056.CDS.445

8. Dipeptide transport via ABC system (ala-his) (rxn05543), EC 3.6.3.23, 3.A.1.5.-
   ATP [cytoplasm] + H2O [cytoplasm] + Ala-His [extracellular] → ADP [cytoplasm] + H+ [cytoplasm] + Phosphate [cytoplasm] + Ala-His [cytoplasm]
   Genes: kb|g.236056.CDS.445

9. Gly-Leu ABC transporters (rxn12849), EC 3.A.1.5.-
   ATP [cytoplasm] + H2O [cytoplasm] + Gly-Leu [extracellular] → ADP [cytoplasm] + H+ [cytoplasm] + Phosphate [cytoplasm] + Gly-Leu [cytoplasm]
   Genes: kb|g.236056.CDS.445

10. Dipeptide transport via ABC system (ala-asp) (rxn05533), EC 3.6.3.23, 3.A.1.5.-
   ATP [cytoplasm] + H2O [cytoplasm] + ala-L-asp-L [extracellular] → ADP [cytoplasm] + H+ [cytoplasm] + Phosphate [cytoplasm] + ala-L-asp-L [cytoplasm]
   Genes: kb|g.236056.CDS.445

11. Dipeptide transport via ABC system (ala-gln) (rxn05540), EC 3.6.3.23, 3.A.1.5.-
   ATP [cytoplasm] + H2O [cytoplasm] + Ala-Gln [extracellular] → ADP [cytoplasm] + H+ [cytoplasm] + Phosphate [cytoplasm] + Ala-Gln [cytoplasm]
   Genes: kb|g.236056.CDS.445

12. Dipeptide transport via ABC system (gly-glu) (rxn05534)
   ATP [cytoplasm] + H2O [cytoplasm] + gly-glu-L [extracellular] → ADP [cytoplasm] + H+ [cytoplasm] + Phosphate [cytoplasm] + gly-glu-L [cytoplasm]
   Genes: kb|g.236056.CDS.445

13. Dipeptide transport via ABC system (gly-gln) (rxn05547), EC 3.6.3.23, 3.A.1.5.-
   ATP [cytoplasm] + H2O [cytoplasm] + Gly-Gln [extracellular] → ADP [cytoplasm] + H+ [cytoplasm] + Phosphate [cytoplasm] + Gly-Gln [cytoplasm]
   Genes: kb|g.236056.CDS.445

14. Dipeptide transport via ABC system (gly-asn) (rxn05546), EC 3.A.1.5.-
   ATP [cytoplasm] + H2O [cytoplasm] + gly-asn-L [extracellular] → ADP [cytoplasm] + H+ [cytoplasm] + Phosphate [cytoplasm] + gly-asn-L [cytoplasm]
   Genes: kb|g.236056.CDS.445

15. Dipeptide transport via ABC system (ala-gly) (rxn05542), EC 3.6.3.23, 3.A.1.5.-
   ATP [cytoplasm] + H2O [cytoplasm] + L-alanylglycine [extracellular] → ADP [cytoplasm] + H+ [cytoplasm] + Phosphate [cytoplasm] + L-alanylglycine [cytoplasm]
   Genes: kb|g.236056.CDS.445

16. Dipeptide transport via ABC system (gly-met) (rxn05535), EC 3.6.3.23, 3.A.1.5.-
   ATP [cytoplasm] + H2O [cytoplasm] + Gly-Met [extracellular] → ADP [cytoplasm] + H+ [cytoplasm] + Phosphate [cytoplasm] + Gly-Met [cytoplasm]
   Genes: kb|g.236056.CDS.445

17. Gly-Phe ABC transporters (rxn12850), EC 3.A.1.5.-
   ATP [cytoplasm] + H2O [cytoplasm] + Gly-Phe [extracellular] → ADP [cytoplasm] + H+ [cytoplasm] + Phosphate [cytoplasm] + Gly-Phe [cytoplasm]
   Genes: kb|g.236056.CDS.445

18. Dipeptide transport via ABC system (ala-thr) (rxn05545), EC 3.A.1.5.-
   ATP [cytoplasm] + H2O [cytoplasm] + ala-L-Thr-L [extracellular] → ADP [cytoplasm] + H+ [cytoplasm] + ala-L-Thr-L [cytoplasm] + Phosphate [cytoplasm]
   Genes: kb|g.236056.CDS.445

19. Dipeptide transport via ABC system (gly-pro-L) (rxn05538), EC 3.A.1.5.-
   ATP [cytoplasm] + H2O [cytoplasm] + gly-pro-L [extracellular] → ADP [cytoplasm] + H+ [cytoplasm] + Phosphate [cytoplasm] + gly-pro-L [cytoplasm]
   Genes: kb|g.236056.CDS.445